Path2Models BMID000000141124: beta-Alanine metabolism
Organism: Geobacter sp. (strain FRC-32)
2 reactions and 2 genes.
The model assigns no subsystems; reactions are grouped by the KEGG pathway of their KEGG reaction, so a group may be only a fragment of its pathway. Arrows are two-way because the pipeline did not curate directions.

- H(+) + diphosphate(3-) + AMP + (R)-pantothenate <-> beta-alanine zwitterion + ATP + (R)-pantoate in the intracellular. (R)-Pantoate:beta-alanine ligase (AMP-forming) (EC 6.3.2.1), encoded by Geob_2876. KEGG R02473.
- H(+) + L-aspartate(1-) <-> CO(2) + beta-alanine zwitterion in the intracellular. L-aspartate 1-carboxy-lyase (beta-alanine-forming) (EC 4.1.1.11, 4.1.1.15), encoded by Geob_1151. KEGG R00489.